One subsystem of Path2Models BMID000000140733, a genome-scale metabolic model of Helicobacter pylori (strain ATCC 700392 / 26695): 5 reactions and 4 genes.
The model assigns no subsystems; reactions are grouped by the KEGG pathway of their KEGG reaction, so a group may be only a fragment of its pathway. Arrows are two-way because the pipeline did not curate directions.

reaction | equation | compartment | EC | gene rule | PMID
alpha-D-Glucose 1-phosphate 1,6-phosphomutase | alpha-D-glucose 6-phosphate(2-) ⇌ alpha-D-glucose 1-phosphate(2-) | intracellular | 5.4.2.10, 5.4.2.2, 5.4.2.5, 5.4.2.6, 5.4.2.8 | HP1275 | -
UTP:alpha-D-glucose-1-phosphate uridylyltransferase | H(+) + diphosphate(3-) + UDP-D-glucose(2-) ⇌ H(+) + UTP (3-) + alpha-D-glucose 1-phosphate(2-) | intracellular | 2.7.7.9 | HP0646 | -
ATP:alpha-D-glucose 6-phosphotransferase | H(+) + alpha-D-glucose 6-phosphate(2-) + ADP ⇌ ATP + alpha-D-glucose | intracellular | 2.7.1.1, 2.7.1.2 | HP1103 | -
alpha-D-Glucose 6-phosphate phosphohydrolase | H2O + alpha-D-glucose 6-phosphate(2-) ⇌ phosphate + alpha-D-glucose | intracellular | 3.1.3.9 | HP1103 | -
UDP-glucose 4-epimerase | UDP-D-glucose(2-) ⇌ UDP-alpha-D-galactose | intracellular | 5.1.3.2 | HP0360 | -

Subsystem: Galactose metabolism